Citrate cycle (TCA cycle) in an organism or community that the file does not name
Subsystem of model_Formicicum_model (pg42876/Formicicum_project), a genome-scale metabolic model of an organism or community that the file does not name. It holds 6 reactions and 17 genes.

reaction | equation | compartment | EC | gene rule | PMID
Pyruvate + Thiamin diphosphate => 2-(alpha-Hydroxyethyl)thiamine diphosphate + CO2 | 2-(alpha-Hydroxyethyl)thiamine diphosphate + CO2 -> Thiamin diphosphate + Pyruvate | cytoplasmic | 4.1.1.1, 2.2.1.6, 1.2.4.1 | A994_01660 or A994_08291 or ilvH | -
ATP + Pyruvate + HCO3- => ADP + Orthophosphate + Oxaloacetate | ATP + HCO3- + Pyruvate -> ADP + Orthophosphate + Oxaloacetate | cytoplasmic | 6.4.1.1 | A994_05711 or A994_06500 | -
(S)-Malate + NAD+ <=> Oxaloacetate + NADH + H+ | (S)-Malate + NAD+ <-> Oxaloacetate + NADH + H+ | cytoplasmic | 1.1.1.37, 1.1.1.299 | A994_08481 | -
ATP + Succinate + CoA <=> ADP + Orthophosphate + Succinyl-CoA | Succinate + CoA + ATP <-> Succinyl-CoA + ADP + Orthophosphate | cytoplasmic | 6.2.1.5 | A994_06371 or A994_04285 | -
2 Reduced ferredoxin + Succinyl-CoA + CO2 + 2 H+ => 2 Oxidized ferredoxin + 2-Oxoglutarate + CoA | CO2 + Succinyl-CoA + 2 Reduced ferredoxin + 2 H+ -> 2-Oxoglutarate + CoA + 2 Oxidized ferredoxin | extracellular | 1.2.7.3 | A994_04075 or A994_04085 or A994_04270 or A994_04275 or A994_04090 or A994_04280 | -
2 Reduced ferredoxin + Acetyl-CoA + CO2 + 2 H+ => 2 Oxidized ferredoxin + Pyruvate + CoA | 2 Reduced ferredoxin + CO2 + Acetyl-CoA + 2 H+ -> CoA + 2 Oxidized ferredoxin + Pyruvate | cytoplasmic | 1.2.7.11, 1.2.7.1 | A994_07185 or A994_07180 or A994_07195 | -

Genes: A994_01660, A994_08291, ilvH, A994_06371, A994_04285, A994_04075, A994_04085, A994_04270, A994_04275, A994_04090, A994_04280, A994_08481, A994_05711, A994_06500, A994_07185, A994_07180, A994_07195